Clostridium sp. SS2/1 (cgj-tang/MAMBO_MCMC_run): Reactions with no subsystem
Organism: Clostridium sp. SS2/1
12 reactions and 9 genes.

reaction | equation | compartment | EC | gene rule | PMID
O-Acetyl-L-homoserine acetate-lyase | O-Acetyl-L-homoserine + Reduced thioredoxin + thiosulfate(2-) <-> acetate + H+ + L-homocysteine + Sulfite + Oxidized thioredoxin | cytosol | 2.5.1.49 | 411484.7.peg.1642 [g66] or 411484.7.peg.519 [g67] | -
4-carboxymuconolactone decarboxylase | 2-Carboxy-2,5-dihydro-5-oxofuran-2-acetate + H+ -> 5-Oxo-4,5-dihydrofuran-2-acetate + CO2 | cytosol | 4.1.1.44 | 0000000.0.peg.835 [g169] | -
exchange reaction for Pyridoxamine | Pyridoxamine <-> | extracellular | - | 411484.7.peg.2057 [g258] | -
exchange reaction for Pyridoxal | Pyridoxal <-> | extracellular | - | 411484.7.peg.2057 [g258] | -
exchange reaction for Pyridoxine | Pyridoxine <-> | extracellular | - | 411484.7.peg.2057 [g258] | -
RE3351C | 5-Hydroxyisourate + H2O <-> (R)-Allantoin + CO2 | cytosol | - | - | -
Stearoyl-glycerol-3-phosphate O-acyltransferase | Glycerol 3-phosphate + Stearoyl-CoA (n-C18:0CoA) -> 1-octadecanoyl-sn-glycerol 3-phosphate + CoA | cytosol | - | 0000000.0.peg.2311 [g304] and 0000000.0.peg.647 [g305] | -
ATP:(R)-glycerate 3-phosphotransferase Glycine, serine and threonine metabolism EC:2.7.1.31 | ATP + D-glycerate -> 3-Phospho-D-glycerate + ADP + H+ | cytosol | 2.7.1.31 | 0000000.0.peg.2524 [g824] | -
Isocitrate:NADP+ oxidoreductase (decarboxylating) Citrate cycle (TCA cycle) EC:1.1.1.42 | Isocitrate + NADP+ <-> oxalatosuccinate(3-) + H+ + NADPH | cytosol | 1.1.1.42 | 0000000.0.peg.2796 [g823] | -
Oxalosuccinate:NADP+ oxidoreductase (decarboxylating) Citrate cycle (TCA cycle) EC:1.1.1.42 | oxalatosuccinate(3-) + H+ -> 2-Oxoglutarate + CO2 | cytosol | 1.1.1.42 | 0000000.0.peg.2796 [g823] | -
Formamidopyrimidine nucleoside triphosphate 7,8-8,9-dihydrolase Folate biosynthesis EC:3.5.4.16 | Formamidopyrimidine nucleoside triphosphate + H2O -> 2,5-Diaminopyrimidine nucleoside triphosphate + Formate + H+ | cytosol | 3.5.4.16 | 0000000.0.peg.2360 [g368] | -
biomass0 | 0.0078094 acyl carrier protein + 0.092476 Peptidoglycan polymer (n subunits) + 0.50006 L-alanine + 0.0078094 S-Adenosyl-L-methionine + 0.28827 L-argininium(1+) + 0.23468 L-asparagine + 0.23468 L-aspartate(1-) + 40.1701 ATP + 0.0078094 calcium(2+) + 0.0078094 Chloride + 0.0078094 CoA + 0.0078094 Co2+ + 0.12988 CTP + 0.0078094 Cu2+ + 0.08898 L-cysteine + 0.011747 dATP + 0.011747 dCTP + 0.011747 dGTP + DNA replication + 0.011747 dTTP + 0.0078094 FAD + 0.0078094 Fe2+ + 0.0078094 Fe3+ + 0.25601 L-glutamine + 0.25601 L-glutamate(1-) + 0.5958 Glycine + 0.2091 GTP + 34.7965 H2O + 0.092623 L-histidine + 0.28255 L-isoleucine + 0.0078094 potassium + 0.43866 L-leucine + 0.33355 L-lysinium(1+) + 0.14934 L-methionine + 0.0078094 magnesium + 0.0078094 Mn2+ + 0.0078094 NAD+ + 0.0078094 NADP+ + 0.18056 L-phenylalanine + 0.21543 L-proline + Protein biosynthesis + 0.0078094 Pyridoxal 5'-phosphate + 0.0078094 Riboflavin + RNA transcription + 0.2097 L-serine + 0.0078094 sulfate + 0.24665 L-threonine + 0.055157 L-tryptophan + 0.13425 L-tyrosine + 0.092476 Undecaprenyl diphosphate + 0.14027 UTP + 0.4116 L-valine + 0.0078094 Zinc -> 0.092476 Peptidoglycan polymer (n-1 subunits) + 40 ADP + 0.0078094 apoprotein + Produced biomass + 40 H+ + 39.9922 phosphate + 0.6024 Diphosphate | cytosol | - | - | -